EMBL GEMs Campylobacter fetus subsp fetus RC11: Amino acids and related molecules
Organism: Campylobacter fetus subsp fetus RC11
10 reactions and 8 genes.
The model file names no subsystems; reactions are grouped by the subsystem or pathway that their identifiers have in BiGG, VMH, KEGG or MetaCyc, so a group may be only a fragment of its pathway.

- (R)-2,3-Dihydroxy-3-methylpentanoate -> H2O + R 2 Oxo 3 methylpentanoate in the cytosol. Dihydroxy acid dehydratase  2 3 dihydroxy 3 methylpentanoate, encoded by WP_075531249.1.
- H2O + L-Isoleucine + NAD+ <-> H+ + NADH + Ammonium + R 2 Oxo 3 methylpentanoate in the cytosol. Isoleucine dehydrogenase (EC 1.4.1.20, 1.4.1.9), no gene assigned.
- L-Glutamine + 5-[(5-phospho-1-deoxyribulos-1-ylamino)methylideneamino]-1-(5-phosphoribosyl)imidazole-4-carboxamide -> 5-Amino-1-(5-Phospho-D-ribosyl)imidazole-4-carboxamide + D-erythro-1-(Imidazol-4-yl)glycerol 3-phosphate + L-Glutamate + 2 H+ in the cytosol. Imidazole glycerol 3 phosphate synthase (EC 2.4.2.-, 4.1.3.-, 4.3.2.), encoded by WP_075494244.1.
- L-Glutamate + 3-(Imidazol-4-yl)-2-oxopropyl phosphate -> 2-Oxoglutarate + H+ + L-Histidinol phosphate in the cytosol. Histidinol phosphate transaminase (EC 2.6.1.9), encoded by WP_075493689.1 or WP_075531426.1.
- N2-Acetyl-L-ornithine + L-Glutamate <-> N-Acetyl-L-glutamate + L Ornithine in the cytosol. Ornithine transacetylase (EC 2.3.1.35), encoded by WP_075531547.1.
- Carbamoyl phosphate + L Ornithine <-> L-Citrulline + H+ + Phosphate in the cytosol. Ornithine carbamoyltransferase (EC 2.1.3.3), encoded by WP_075494169.1.
- H+ + H2O + 1-(5-Phosphoribosyl)-AMP -> 1-(5-Phosphoribosyl)-5-[(5-phosphoribosylamino)methylideneamino]imidazole-4-carboxamide in the cytosol. Phosphoribosyl AMP cyclohydrolase (EC 3.5.4.19), encoded by WP_075493993.1.
- O-Succinyl-L-homoserine + Methanethiol -> H+ + L-Methionine + Succinate in the cytosol. O succinylhomoserine lyase  methanethiol (EC 4.2.99.9), no gene assigned.
- Hydrogen peroxide + L-Methionine -> H2O + L methionine R oxide in the cytosol. L methionine R oxide  H2O2, encoded by WP_075531630.1.
- Reduced thioredoxin + L methionine R oxide -> H2O + L-Methionine + Oxidized thioredoxin in the cytosol. L methionine R oxide reductase  trdrd, encoded by WP_075531630.1.

Genes: WP_075531249.1, WP_075493689.1, WP_075531426.1, WP_075494244.1, WP_075531630.1, WP_075494169.1, WP_075531547.1, WP_075493993.1